L_lactis_310 (DriesClose/Validation-PaRMMoSaHN): sucrose biosynthesis II
Organism: an organism or community that the file does not name
20 reactions and 7 genes.

1. D-Ribose 1,5-phosphomutase, EC 5.4.2.7, 2.7.5.6
   Ribose 1-phosphate <=> ribose-5-phosphate  (cytosol)
   Genes: MAHDIM_05740

2. ATP:beta-D-glucose 6-phosphotransferase, EC 2.7.1.1, 2.7.1.2
   beta-D-Glucose + ATP => H+ + ADP + beta-D-Glucose 6-phosphate  (cytosol)
   Genes: MAHDIM_11645

3. alpha-D-Glucose 6-phosphate ketol-isomerase, EC 5.3.1.9
   D-glucose-6-phosphate <=> beta-D-Glucose 6-phosphate  (cytosol)
   Genes: MAHDIM_12300

4. beta-D-Glucose 6-phosphate ketol-isomerase, EC 5.3.1.9
   beta-D-Glucose 6-phosphate <=> D-fructose-6-phosphate  (cytosol)
   Genes: MAHDIM_12300

5. D-glucose-6-phosphate aldose-ketose-isomerase, EC 5.3.1.9
   D-glucose-6-phosphate <=> D-fructose-6-phosphate  (cytosol)
   Genes: MAHDIM_12300

6. alpha-D-glucose 1,6-phosphomutase, EC 5.4.2.2, 2.7.5.1
   Glucose-1-phosphate <=> beta-D-Glucose 6-phosphate  (cytosol)

7. alpha-D-Hexose 1-phosphate 1,6-phosphomutase, EC 5.4.2.2, 2.7.5.1
   alpha-D-Hexose 1-phosphate <=> alpha-D-Hexose 6-phosphate  (cytosol)

8. 1,4-alpha-D-Glucan:orthophosphate alpha-D-glucosyltransferase, EC 2.4.1.1
   Phosphate + Starch => Glucose-1-phosphate + Amylose  (cytosol)
   Genes: MAHDIM_04265

9. UTP:alpha-D-glucose-1-phosphate uridylyltransferase, EC 2.7.7.64, 2.7.7.9
   UTP + Glucose-1-phosphate <=> PPi + UDP-glucose  (cytosol)
   Genes: MAHDIM_07615

10. alpha-D-Glucose 1-phosphate 1,6-phosphomutase, EC 5.4.2.2, 2.7.5.1
   Glucose-1-phosphate <=> D-glucose-6-phosphate  (cytosol)

11. glycogen phosphorylase, EC 2.4.1.1
   Phosphate + branching glycogen <=> Glucose-1-phosphate + glycogen(n-1)branch  (cytosol)
   Genes: MAHDIM_04265

12. Amylomaltase (maltotriose), EC 2.4.1.25, 2.4.1.3
   Maltose + Amylotriose <=> D-Glucose + Maltotetraose  (cytosol)
   Genes: MAHDIM_08105 or MAHDIM_09455

13. ATP:D-glucose 6-phosphotransferase, EC 2.7.1.1, 2.7.1.2
   D-Glucose + ATP => H+ + ADP + D-glucose-6-phosphate  (cytosol)
   Genes: MAHDIM_11645

14. Amylomaltase (maltotetraose), EC 2.4.1.25, 2.4.1.3
   Maltose + Maltotetraose <=> D-Glucose + Maltopentaose  (cytosol)
   Genes: MAHDIM_08105 or MAHDIM_09455

15. Amylomaltase (maltopentaose), EC 2.4.1.25, 2.4.1.3
   Maltose + Maltopentaose <=> D-Glucose + Maltohexaose  (cytosol)
   Genes: MAHDIM_08105 or MAHDIM_09455

16. Amylomaltase (maltohexaose), EC 2.4.1.25, 2.4.1.3
   Maltose + Maltohexaose <=> D-Glucose + Maltoheptaose  (cytosol)
   Genes: MAHDIM_08105 or MAHDIM_09455

17. D-Ribose 1,5-phosphomutase, EC 5.4.2.7, 2.7.5.6
   Ribose 1-phosphate <=> alpha-D-Ribose 5-phosphate  (cytosol)
   Genes: MAHDIM_05740

18. ATP:alpha-D-glucose 6-phosphotransferase, EC 2.7.1.1, 2.7.1.2
   ATP + ALPHA-D-GLUCOSE => H+ + ADP + 6-O-phosphonato-alpha-D-glucopyranose  (cytosol)
   Genes: MAHDIM_11645

19. alpha-D-Glucose 6-phosphate ketol-isomerase, EC 5.3.1.9
   6-O-phosphonato-alpha-D-glucopyranose <=> 6-O-phosphonato-beta-D-fructofuranose  (cytosol)
   Genes: MAHDIM_12300

20. R06185, EC 2.4.1.1
   Phosphate + Dextrin => Glucose-1-phosphate + Amylose  (cytosol)
   Genes: MAHDIM_04265

Genes: MAHDIM_07615, MAHDIM_11645, MAHDIM_12300, MAHDIM_05740, MAHDIM_04265, MAHDIM_08105, MAHDIM_09455